A KEGG organism pathway
Organism: Leclercia adecarboxylata (Prokaryotes > Bacteria > Enterobacteria > Leclercia)
The steps and any description are KEGG's general ones. This genome's genes are matched to them by orthology.

[Reaction sequence 1]
Step 1: Pyruvate => (S)-2-Acetolactate. (S)-2-Acetolactate + CO2 <=> 2 Pyruvate (R00226, EC 2.2.1.6). Catalysed by acetolactate synthase I/II/III large subunit: APT61_00780, APT61_18670, APT61_21955; acetolactate synthase I/III small subunit: ilvH (APT61_18665), APT61_21950; acetolactate synthase II small subunit: ilvM (APT61_00785).
Step 2: (S)-2-Acetolactate <=> 3-Hydroxy-3-methyl-2-oxobutanoic acid (R05071, EC 1.1.1.86). Catalysed by ketol-acid reductoisomerase: APT61_00810.
Step 3: 3-Hydroxy-3-methyl-2-oxobutanoic acid => (R)-2,3-Dihydroxy-3-methylbutanoate. (R)-2,3-Dihydroxy-3-methylbutanoate + NADP+ <=> 3-Hydroxy-3-methyl-2-oxobutanoic acid + NADPH + H+ (R04440, EC 1.1.1.86). Catalysed by ketol-acid reductoisomerase: APT61_00810.
  Alternative to steps 2-3: (S)-2-Acetolactate => (R)-2,3-Dihydroxy-3-methylbutanoate. (R)-2,3-Dihydroxy-3-methylbutanoate + NADP+ <=> (S)-2-Acetolactate + NADPH + H+ (R04439, EC 1.1.1.86). Catalysed by ketol-acid reductoisomerase: APT61_00810.
Step 4: (R)-2,3-Dihydroxy-3-methylbutanoate => 3-Methyl-2-oxobutanoic acid. (R)-2,3-Dihydroxy-3-methylbutanoate <=> 3-Methyl-2-oxobutanoic acid + H2O (R04441, EC 4.2.1.9). Catalysed by dihydroxy-acid dehydratase: APT61_00795.
Step 5: 3-Methyl-2-oxobutanoic acid <=> L-Valine. L-Valine + 2-Oxoglutarate <=> 3-Methyl-2-oxobutanoic acid + L-Glutamate (R01214, EC 2.6.1.42). Catalysed by branched-chain amino acid aminotransferase: APT61_00790.
Step 6: New starting compound: 2-Oxobutanoate => (S)-2-Aceto-2-hydroxybutanoate. Pyruvate + 2-Oxobutanoate <=> (S)-2-Aceto-2-hydroxybutanoate + CO2 (R08648, EC 2.2.1.6). Catalysed by acetolactate synthase I/II/III large subunit: APT61_00780, APT61_18670, APT61_21955; acetolactate synthase I/III small subunit: ilvH, APT61_21950; acetolactate synthase II small subunit: ilvM.
Step 7: (S)-2-Aceto-2-hydroxybutanoate <=> (R)-3-Hydroxy-3-methyl-2-oxopentanoate (R05069, EC 1.1.1.86). Catalysed by ketol-acid reductoisomerase: APT61_00810.
Step 8: (R)-3-Hydroxy-3-methyl-2-oxopentanoate => (R)-2,3-Dihydroxy-3-methylpentanoate. (R)-2,3-Dihydroxy-3-methylpentanoate + NADP+ <=> (R)-3-Hydroxy-3-methyl-2-oxopentanoate + NADPH + H+ (R05068, EC 1.1.1.86). Catalysed by ketol-acid reductoisomerase: APT61_00810.
Step 9: (R)-2,3-Dihydroxy-3-methylpentanoate => (S)-3-Methyl-2-oxopentanoic acid. (R)-2,3-Dihydroxy-3-methylpentanoate <=> (S)-3-Methyl-2-oxopentanoic acid + H2O (R05070, EC 4.2.1.9). Catalysed by dihydroxy-acid dehydratase: APT61_00795.
Step 10: (S)-3-Methyl-2-oxopentanoic acid <=> L-Isoleucine. L-Isoleucine + 2-Oxoglutarate <=> (S)-3-Methyl-2-oxopentanoic acid + L-Glutamate (R02199, EC 2.6.1.42). Catalysed by branched-chain amino acid aminotransferase: APT61_00790.

[Reaction sequence 2]
Step 1: L-Aspartate => 4-Phospho-L-aspartate. ATP + L-Aspartate <=> ADP + 4-Phospho-L-aspartate (R00480, EC 2.7.2.4). Catalysed by aspartate kinase: APT61_21010; bifunctional aspartokinase / homoserine dehydrogenase 1: thrA (APT61_19065); bifunctional aspartokinase / homoserine dehydrogenase 2: metL (APT61_00605).
Step 2: 4-Phospho-L-aspartate => L-Aspartate 4-semialdehyde. L-Aspartate 4-semialdehyde + Orthophosphate + NADP+ <=> 4-Phospho-L-aspartate + NADPH + H+ (R02291, EC 1.2.1.11). Catalysed by aspartate-semialdehyde dehydrogenase: APT61_01620.
Step 3: L-Aspartate 4-semialdehyde => (2S,4S)-4-Hydroxy-2,3,4,5-tetrahydrodipicolinate. L-Aspartate 4-semialdehyde + Pyruvate <=> (2S,4S)-4-Hydroxy-2,3,4,5-tetrahydrodipicolinate + H2O (R10147, EC 4.3.3.7). Catalysed by 4-hydroxy-tetrahydrodipicolinate synthase: APT61_06190, APT61_10245, APT61_11520, APT61_17810.
Step 4: (2S,4S)-4-Hydroxy-2,3,4,5-tetrahydrodipicolinate => 2,3,4,5-Tetrahydrodipicolinate. 2,3,4,5-Tetrahydrodipicolinate + NAD+ + H2O <=> (2S,4S)-4-Hydroxy-2,3,4,5-tetrahydrodipicolinate + NADH + H+ (R04198, EC 1.17.1.8). Catalysed by 4-hydroxy-tetrahydrodipicolinate reductase: APT61_18940. Alternatively: 2,3,4,5-Tetrahydrodipicolinate + NADP+ + H2O <=> (2S,4S)-4-Hydroxy-2,3,4,5-tetrahydrodipicolinate + NADPH + H+ (R04199, EC 1.17.1.8). Catalysed by 4-hydroxy-tetrahydrodipicolinate reductase: APT61_18940.
Step 5: 2,3,4,5-Tetrahydrodipicolinate => N-Succinyl-2-L-amino-6-oxoheptanedioate. Succinyl-CoA + 2,3,4,5-Tetrahydrodipicolinate + H2O <=> CoA + N-Succinyl-2-L-amino-6-oxoheptanedioate (R04365, EC 2.3.1.117). Catalysed by 2,3,4,5-tetrahydropyridine-2,6-dicarboxylate N-succinyltransferase: dapD (APT61_18275).
Step 6: N-Succinyl-2-L-amino-6-oxoheptanedioate => N-Succinyl-LL-2,6-diaminoheptanedioate. N-Succinyl-LL-2,6-diaminoheptanedioate + 2-Oxoglutarate <=> N-Succinyl-2-L-amino-6-oxoheptanedioate + L-Glutamate (R04475, EC 2.6.1.17). Catalysed by acetylornithine/N-succinyldiaminopimelate aminotransferase: argD (APT61_01885).
Step 7: N-Succinyl-LL-2,6-diaminoheptanedioate => LL-2,6-Diaminoheptanedioate. N-Succinyl-LL-2,6-diaminoheptanedioate + H2O <=> Succinate + LL-2,6-Diaminoheptanedioate (R02734, EC 3.5.1.18). Catalysed by succinyl-diaminopimelate desuccinylase: APT61_06225.
Step 8: LL-2,6-Diaminoheptanedioate <=> meso-2,6-Diaminoheptanedioate (R02735, EC 5.1.1.7). Catalysed by diaminopimelate epimerase: dapF (APT61_00970), APT61_11370.
Step 9: meso-2,6-Diaminoheptanedioate => L-Lysine. meso-2,6-Diaminoheptanedioate <=> L-Lysine + CO2 (R00451, EC 4.1.1.20). Catalysed by diaminopimelate decarboxylase: APT61_04355.

[Reaction sequence 3 (genes listed for only part of it)]
Step 1: L-Aspartate => 4-Phospho-L-aspartate. Reaction R00480 (APT61_21010, thrA, metL), as in step 1 of reaction sequence 2.
Step 2: 4-Phospho-L-aspartate => L-Aspartate 4-semialdehyde. Reaction R02291 (APT61_01620), as in step 2 of reaction sequence 2.
Step 3: L-Aspartate 4-semialdehyde => L-Homoserine. L-Homoserine + NAD+ <=> L-Aspartate 4-semialdehyde + NADH + H+ (R01773, EC 1.1.1.3). Catalysed by bifunctional aspartokinase / homoserine dehydrogenase 1: thrA; bifunctional aspartokinase / homoserine dehydrogenase 2: metL. Alternatively: L-Homoserine + NADP+ <=> L-Aspartate 4-semialdehyde + NADPH + H+ (R01775, EC 1.1.1.3). Catalysed by bifunctional aspartokinase / homoserine dehydrogenase 1: thrA; bifunctional aspartokinase / homoserine dehydrogenase 2: metL.
Step 4: L-Homoserine => O-Succinyl-L-homoserine. Succinyl-CoA + L-Homoserine <=> CoA + O-Succinyl-L-homoserine (R01777, EC 2.3.1.46). Catalysed by homoserine O-succinyltransferase/O-acetyltransferase: APT61_21080.
Step 5: O-Succinyl-L-homoserine => L-Cystathionine. O-Succinyl-L-homoserine + L-Cysteine <=> L-Cystathionine + Succinate (R03260, EC 2.5.1.48). Catalysed by cystathionine gamma-synthase: APT61_00600.
Step 6: From the product of step 3: L-Homoserine => O-Phospho-L-homoserine. ATP + L-Homoserine <=> ADP + O-Phospho-L-homoserine (R01771, EC 2.7.1.39). Catalysed by homoserine kinase: APT61_19060.
Step 7: O-Phospho-L-homoserine => L-Cystathionine. Reaction R13363. No gene is listed for this step.
Step 8: L-Cystathionine => L-Homocysteine. L-Cystathionine + H2O <=> L-Homocysteine + Ammonia + Pyruvate (R01286, EC 4.4.1.13). Catalysed by cysteine-S-conjugate beta-lyase: APT61_03730; cysteine-S-conjugate beta-lyase: APT61_12215.
Step 9: L-Homocysteine => L-Methionine. 5-Methyltetrahydrofolate + L-Homocysteine <=> Tetrahydrofolate + L-Methionine (R00946, EC 2.1.1.13). Catalysed by 5-methyltetrahydrofolate--homocysteine methyltransferase: metH (APT61_21050). Alternatively: 5-Methyltetrahydropteroyltri-L-glutamate + L-Homocysteine <=> Tetrahydropteroyltri-L-glutamate + L-Methionine (R04405, EC 2.1.1.14). Catalysed by 5-methyltetrahydropteroyltriglutamate--homocysteine methyltransferase: APT61_01050, APT61_10455.

[Reaction sequence 4]
Step 1: 5-Phospho-alpha-D-ribose 1-diphosphate => 1-(5-Phospho-D-ribosyl)-ATP. 1-(5-Phospho-D-ribosyl)-ATP + Diphosphate <=> ATP + 5-Phospho-alpha-D-ribose 1-diphosphate (R01071, EC 2.4.2.17). Catalysed by ATP phosphoribosyltransferase: hisG (APT61_07860).
Step 2: 1-(5-Phospho-D-ribosyl)-ATP => Phosphoribosyl-AMP. 1-(5-Phospho-D-ribosyl)-ATP + H2O <=> Phosphoribosyl-AMP + Diphosphate (R04035, EC 3.6.1.31). Catalysed by phosphoribosyl-AMP cyclohydrolase / phosphoribosyl-ATP pyrophosphohydrolase: APT61_07825.
Step 3: Phosphoribosyl-AMP => 5-(5-Phospho-D-ribosylaminoformimino)-1-(5-phosphoribosyl)-imidazole-4-carboxamide. Phosphoribosyl-AMP + H2O <=> 5-(5-Phospho-D-ribosylaminoformimino)-1-(5-phosphoribosyl)-imidazole-4-carboxamide (R04037, EC 3.5.4.19). Catalysed by phosphoribosyl-AMP cyclohydrolase / phosphoribosyl-ATP pyrophosphohydrolase: APT61_07825.
Step 4: 5-(5-Phospho-D-ribosylaminoformimino)-1-(5-phosphoribosyl)-imidazole-4-carboxamide <=> N-(5'-Phospho-D-1'-ribulosylformimino)-5-amino-1-(5''-phospho-D-ribosyl)-4-imidazolecarboxamide (R04640, EC 5.3.1.16). Catalysed by phosphoribosylformimino-5-aminoimidazole carboxamide ribotide isomerase: APT61_07835.
Step 5: N-(5'-Phospho-D-1'-ribulosylformimino)-5-amino-1-(5''-phospho-D-ribosyl)-4-imidazolecarboxamide => D-erythro-1-(Imidazol-4-yl)glycerol 3-phosphate. N-(5'-Phospho-D-1'-ribulosylformimino)-5-amino-1-(5''-phospho-D-ribosyl)-4-imidazolecarboxamide + L-Glutamine <=> D-erythro-1-(Imidazol-4-yl)glycerol 3-phosphate + 1-(5'-Phosphoribosyl)-5-amino-4-imidazolecarboxamide + L-Glutamate (R04558, EC 4.3.2.10). Catalysed by imidazole glycerol-phosphate synthase subunit HisF: APT61_07830; imidazole glycerol-phosphate synthase subunit HisH: hisH (APT61_07840).
Step 6: D-erythro-1-(Imidazol-4-yl)glycerol 3-phosphate => 3-(Imidazol-4-yl)-2-oxopropyl phosphate. D-erythro-1-(Imidazol-4-yl)glycerol 3-phosphate <=> 3-(Imidazol-4-yl)-2-oxopropyl phosphate + H2O (R03457, EC 4.2.1.19). Catalysed by imidazoleglycerol-phosphate dehydratase / histidinol-phosphatase: APT61_07845.
Step 7: 3-(Imidazol-4-yl)-2-oxopropyl phosphate => L-Histidinol phosphate. L-Histidinol phosphate + 2-Oxoglutarate <=> 3-(Imidazol-4-yl)-2-oxopropyl phosphate + L-Glutamate (R03243, EC 2.6.1.9). Catalysed by histidinol-phosphate aminotransferase: APT61_07850.
Step 8: L-Histidinol phosphate => L-Histidinol. L-Histidinol phosphate + H2O <=> L-Histidinol + Orthophosphate (R03013, EC 3.1.3.15). Catalysed by imidazoleglycerol-phosphate dehydratase / histidinol-phosphatase: APT61_07845.
Step 9: L-Histidinol => L-Histidinal. L-Histidinol + NAD+ <=> L-Histidinal + NADH + H+ (R03012, EC 1.1.1.23). Catalysed by histidinol dehydrogenase: hisD (APT61_07855).
Step 10: L-Histidinal => L-Histidine. L-Histidinal + H2O + NAD+ <=> L-Histidine + NADH + H+ (R01163, EC 1.1.1.23). Catalysed by histidinol dehydrogenase: hisD.

[Reaction sequence 5]
Step 1: Phosphoenolpyruvate + D-Erythrose 4-phosphate => 2-Dehydro-3-deoxy-D-arabino-heptonate 7-phosphate. Phosphoenolpyruvate + D-Erythrose 4-phosphate + H2O <=> 2-Dehydro-3-deoxy-D-arabino-heptonate 7-phosphate + Orthophosphate (R01826, EC 2.5.1.54). Catalysed by 3-deoxy-7-phosphoheptulonate synthase: APT61_05630, APT61_12945, APT61_15960.
Step 2: 2-Dehydro-3-deoxy-D-arabino-heptonate 7-phosphate => 3-Dehydroquinate. 2-Dehydro-3-deoxy-D-arabino-heptonate 7-phosphate <=> 3-Dehydroquinate + Orthophosphate (R03083, EC 4.2.3.4). Catalysed by 3-dehydroquinate synthase: aroB (APT61_01810).
Step 3: 3-Dehydroquinate => 3-Dehydroshikimate. 3-Dehydroquinate <=> 3-Dehydroshikimate + H2O (R03084, EC 4.2.1.10). Catalysed by 3-dehydroquinate dehydratase II: APT61_02380.
Step 4: 3-Dehydroshikimate => Shikimate. Shikimate + NADP+ <=> 3-Dehydroshikimate + NADPH + H+ (R02413, EC 1.1.1.25). Catalysed by shikimate dehydrogenase: APT61_02245.
Step 5: Shikimate => Shikimate 3-phosphate. ATP + Shikimate <=> ADP + Shikimate 3-phosphate (R02412, EC 2.7.1.71). Catalysed by shikimate kinase: aroK (APT61_01805), APT61_17555.
Step 6: Shikimate 3-phosphate => 5-O-(1-Carboxyvinyl)-3-phosphoshikimate. Phosphoenolpyruvate + Shikimate 3-phosphate <=> Orthophosphate + 5-O-(1-Carboxyvinyl)-3-phosphoshikimate (R03460, EC 2.5.1.19). Catalysed by 3-phosphoshikimate 1-carboxyvinyltransferase: APT61_14970.
Step 7: 5-O-(1-Carboxyvinyl)-3-phosphoshikimate => Chorismate. 5-O-(1-Carboxyvinyl)-3-phosphoshikimate <=> Chorismate + Orthophosphate (R01714, EC 4.2.3.5). Catalysed by chorismate synthase: APT61_06630.

[Reaction sequence 6]
Step 1: Chorismate => Anthranilate. Chorismate + Ammonia <=> Anthranilate + Pyruvate + H2O (R00985, EC 4.1.3.27). Catalysed by anthranilate synthase component I: APT61_09505; anthranilate synthase/phosphoribosyltransferase: APT61_09500. Alternatively: Chorismate + L-Glutamine <=> Anthranilate + Pyruvate + L-Glutamate (R00986, EC 4.1.3.27). Catalysed by anthranilate synthase component I: APT61_09505; anthranilate synthase/phosphoribosyltransferase: APT61_09500.
Step 2: Anthranilate => N-(5-Phospho-D-ribosyl)anthranilate. N-(5-Phospho-D-ribosyl)anthranilate + Diphosphate <=> Anthranilate + 5-Phospho-alpha-D-ribose 1-diphosphate (R01073, EC 2.4.2.18). Catalysed by anthranilate synthase/phosphoribosyltransferase: APT61_09500.
Step 3: N-(5-Phospho-D-ribosyl)anthranilate <=> 1-(2-Carboxyphenylamino)-1-deoxy-D-ribulose 5-phosphate (R03509, EC 5.3.1.24). Catalysed by indole-3-glycerol phosphate synthase / phosphoribosylanthranilate isomerase: APT61_09495.
Step 4: 1-(2-Carboxyphenylamino)-1-deoxy-D-ribulose 5-phosphate => Indoleglycerol phosphate. 1-(2-Carboxyphenylamino)-1-deoxy-D-ribulose 5-phosphate <=> Indoleglycerol phosphate + CO2 + H2O (R03508, EC 4.1.1.48). Catalysed by indole-3-glycerol phosphate synthase / phosphoribosylanthranilate isomerase: APT61_09495.
Step 5: Indoleglycerol phosphate => L-Tryptophan. L-Serine + Indoleglycerol phosphate <=> L-Tryptophan + D-Glyceraldehyde 3-phosphate + H2O (R02722, EC 4.2.1.20). Catalysed by tryptophan synthase alpha chain: APT61_09485; tryptophan synthase beta chain: APT61_09490.

[Reaction sequence 7]
Step 1: Glycerone phosphate <=> D-Glyceraldehyde 3-phosphate. D-Glyceraldehyde 3-phosphate <=> Glycerone phosphate (R01015, EC 5.3.1.1). Catalysed by triosephosphate isomerase (TIM): APT61_00500.
Step 2: D-Glyceraldehyde 3-phosphate <=> 3-Phospho-D-glyceroyl phosphate. D-Glyceraldehyde 3-phosphate + Orthophosphate + NAD+ <=> 3-Phospho-D-glyceroyl phosphate + NADH + H+ (R01061, EC 1.2.1.12). Catalysed by glyceraldehyde 3-phosphate dehydrogenase (phosphorylating): APT61_10210, APT61_13280.
Step 3: 3-Phospho-D-glyceroyl phosphate <=> 3-Phospho-D-glycerate. ATP + 3-Phospho-D-glycerate <=> ADP + 3-Phospho-D-glyceroyl phosphate (R01512, EC 2.7.2.3). Catalysed by phosphoglycerate kinase: APT61_04055.
Step 4: 3-Phospho-D-glycerate <=> 2-Phospho-D-glycerate. 2-Phospho-D-glycerate <=> 3-Phospho-D-glycerate (R01518, EC 5.4.2.11, 5.4.2.12). Catalysed by 2,3-bisphosphoglycerate-dependent phosphoglycerate mutase: gpmA (APT61_15955); 2,3-bisphosphoglycerate-independent phosphoglycerate mutase: APT61_21575; 2,3-bisphosphoglycerate-dependent phosphoglycerate mutase: APT61_19090.
Step 5: 2-Phospho-D-glycerate <=> Phosphoenolpyruvate. 2-Phospho-D-glycerate <=> Phosphoenolpyruvate + H2O (R00658, EC 4.2.1.11). Catalysed by enolase 1/2/3: eno (APT61_04635).
Step 6: Phosphoenolpyruvate => Pyruvate. ATP + Pyruvate <=> ADP + Phosphoenolpyruvate (R00200, EC 2.7.1.40). Catalysed by pyruvate kinase: APT61_08605, APT61_12870.

[Reaction sequence 8]
Step 1: L-Glutamate => N-Acetyl-L-glutamate. Acetyl-CoA + L-Glutamate <=> CoA + N-Acetyl-L-glutamate (R00259, EC 2.3.1.1). Catalysed by amino-acid N-acetyltransferase: APT61_04475.
Step 2: N-Acetyl-L-glutamate => N-Acetyl-L-glutamate 5-phosphate. ATP + N-Acetyl-L-glutamate <=> ADP + N-Acetyl-L-glutamate 5-phosphate (R02649, EC 2.7.2.8). Catalysed by acetylglutamate kinase: APT61_00680.
Step 3: N-Acetyl-L-glutamate 5-phosphate => N-Acetyl-L-glutamate 5-semialdehyde. N-Acetyl-L-glutamate 5-semialdehyde + Orthophosphate + NADP+ <=> N-Acetyl-L-glutamate 5-phosphate + NADPH + H+ (R03443, EC 1.2.1.38). Catalysed by N-acetyl-gamma-glutamyl-phosphate reductase: APT61_00675.
Step 4: N-Acetyl-L-glutamate 5-semialdehyde => N-Acetylornithine. N-Acetylornithine + 2-Oxoglutarate <=> N-Acetyl-L-glutamate 5-semialdehyde + L-Glutamate (R02283, EC 2.6.1.11). Catalysed by acetylornithine/N-succinyldiaminopimelate aminotransferase: argD.
Step 5: N-Acetylornithine => L-Ornithine. N-Acetylornithine + H2O <=> Acetate + L-Ornithine (R00669, EC 3.5.1.16). Catalysed by acetylornithine deacetylase: APT61_00670.

[Reaction sequence 9]
Step 1: D-Fructose 6-phosphate + D-Glyceraldehyde 3-phosphate <=> D-Erythrose 4-phosphate + D-Xylulose 5-phosphate (R01067, EC 2.2.1.1). Catalysed by transketolase: APT61_04045, APT61_05190, APT61_05195, APT61_06260, APT61_16710, APT61_16715.
Step 2: D-Erythrose 4-phosphate + D-Fructose 6-phosphate <=> Sedoheptulose 7-phosphate + D-Glyceraldehyde 3-phosphate. Sedoheptulose 7-phosphate + D-Glyceraldehyde 3-phosphate <=> D-Erythrose 4-phosphate + D-Fructose 6-phosphate (R08575, EC 2.2.1.2). Catalysed by transaldolase: APT61_06265, APT61_19035.
Step 3: Sedoheptulose 7-phosphate + D-Glyceraldehyde 3-phosphate <=> D-Ribose 5-phosphate + D-Xylulose 5-phosphate (R01641, EC 2.2.1.1). Catalysed by transketolase: APT61_04045, APT61_05190, APT61_05195, APT61_06260, APT61_16710, APT61_16715.
Step 4: D-Xylulose 5-phosphate <=> D-Ribulose 5-phosphate. D-Ribulose 5-phosphate <=> D-Xylulose 5-phosphate (R01529, EC 5.1.3.1). Catalysed by ribulose-phosphate 3-epimerase: APT61_01825.
Step 5: D-Ribulose 5-phosphate <=> D-Ribose 5-phosphate. D-Ribose 5-phosphate <=> D-Ribulose 5-phosphate (R01056, EC 5.3.1.6). Catalysed by ribose 5-phosphate isomerase A: APT61_04085.

[Reaction sequence 10]
Step 1: 3-Phospho-D-glycerate <=> 3-Phosphonooxypyruvate. 3-Phospho-D-glycerate + NAD+ <=> 3-Phosphonooxypyruvate + NADH + H+ (R01513, EC 1.1.1.95). Catalysed by D-3-phosphoglycerate dehydrogenase / 2-oxoglutarate reductase: APT61_04090.
Step 2: 3-Phosphonooxypyruvate <=> O-Phospho-L-serine. O-Phospho-L-serine + 2-Oxoglutarate <=> 3-Phosphonooxypyruvate + L-Glutamate (R04173, EC 2.6.1.52). Catalysed by phosphoserine aminotransferase: APT61_14975.
Step 3: O-Phospho-L-serine => L-Serine. O-Phospho-L-serine + H2O <=> L-Serine + Orthophosphate (R00582, EC 3.1.3.3). Catalysed by phosphoserine phosphatase: serB (APT61_19125).

[Reaction sequence 11]
Step 1: Chorismate <=> Prephenate (R01715, EC 5.4.99.5). Catalysed by chorismate mutase / prephenate dehydratase: pheA (APT61_05645); chorismate mutase / prephenate dehydrogenase: tyrA (APT61_05635).
Step 2: Prephenate => Phenylpyruvate. Prephenate <=> Phenylpyruvate + H2O + CO2 (R01373, EC 4.2.1.51). Catalysed by chorismate mutase / prephenate dehydratase: pheA.
Step 3: Phenylpyruvate => L-Phenylalanine. L-Phenylalanine + 2-Oxoglutarate <=> Phenylpyruvate + L-Glutamate (R00694, EC 2.6.1.1, 2.6.1.57, 2.6.1.9). Catalysed by aspartate aminotransferase: APT61_14875; histidinol-phosphate aminotransferase: APT61_07850; aromatic-amino-acid transaminase: APT61_20890.

[Reaction sequence 12]
Step 1: Chorismate => Prephenate. Reaction R01715 (pheA, tyrA), as in step 1 of reaction sequence 11.
Step 2: Prephenate => 3-(4-Hydroxyphenyl)pyruvate. Prephenate + NAD+ <=> 3-(4-Hydroxyphenyl)pyruvate + CO2 + NADH + H+ (R01728, EC 1.3.1.12). Catalysed by chorismate mutase / prephenate dehydrogenase: tyrA.
Step 3: 3-(4-Hydroxyphenyl)pyruvate => L-Tyrosine. L-Tyrosine + 2-Oxoglutarate <=> 3-(4-Hydroxyphenyl)pyruvate + L-Glutamate (R00734, EC 2.6.1.1, 2.6.1.57, 2.6.1.9). Catalysed by aspartate aminotransferase: APT61_14875; histidinol-phosphate aminotransferase: APT61_07850; aromatic-amino-acid transaminase: APT61_20890.

[Reaction sequence 13]
Step 1: Oxaloacetate + Acetyl-CoA => Citrate. Citrate + CoA <=> Acetyl-CoA + H2O + Oxaloacetate (R00351, EC 2.3.3.1). Catalysed by citrate synthase: gltA (APT61_16130).
Step 2: Citrate => Isocitrate. Citrate <=> cis-Aconitate + H2O (R01325, EC 4.2.1.3). Catalysed by aconitate hydratase: APT61_09565; aconitate hydratase 2 / 2-methylisocitrate dehydratase: APT61_18465. Then: Isocitrate <=> cis-Aconitate + H2O (R01900, EC 4.2.1.3). Catalysed by aconitate hydratase: APT61_09565; aconitate hydratase 2 / 2-methylisocitrate dehydratase: APT61_18465. Alternatively: Citrate <=> Isocitrate (R01324, EC 4.2.1.3). Catalysed by aconitate hydratase: APT61_09565; aconitate hydratase 2 / 2-methylisocitrate dehydratase: APT61_18465.
Step 3: Isocitrate => 2-Oxoglutarate. Isocitrate + NADP+ <=> Oxalosuccinate + NADPH + H+ (R01899, EC 1.1.1.42). Catalysed by isocitrate dehydrogenase: APT61_13780. Then: Oxalosuccinate <=> 2-Oxoglutarate + CO2 (R00268, EC 1.1.1.42). Catalysed by isocitrate dehydrogenase: APT61_13780. Alternatively: Isocitrate + NADP+ <=> 2-Oxoglutarate + CO2 + NADPH + H+ (R00267, EC 1.1.1.42). Catalysed by isocitrate dehydrogenase: APT61_13780.

[Reaction sequence 14]
Step 1: L-Glutamate => L-Glutamyl 5-phosphate. ATP + L-Glutamate <=> ADP + L-Glutamyl 5-phosphate (R00239, EC 2.7.2.11). Catalysed by glutamate 5-kinase: APT61_17920.
Step 2: L-Glutamyl 5-phosphate => L-Glutamate 5-semialdehyde. L-Glutamate 5-semialdehyde + Orthophosphate + NADP+ <=> L-Glutamyl 5-phosphate + NADPH + H+ (R03313, EC 1.2.1.41). Catalysed by glutamate-5-semialdehyde dehydrogenase: APT61_17915.
Step 3: L-Glutamate 5-semialdehyde => (S)-1-Pyrroline-5-carboxylate. L-Glutamate 5-semialdehyde <=> (S)-1-Pyrroline-5-carboxylate + H2O (R03314). Non-enzymatic.
Step 4: (S)-1-Pyrroline-5-carboxylate => L-Proline. L-Proline + NADP+ <=> (S)-1-Pyrroline-5-carboxylate + NADPH + H+ (R01251, EC 1.5.1.2). Catalysed by pyrroline-5-carboxylate reductase: APT61_17565.

[Reaction sequence 15]
Step 1: Carbamoyl phosphate + L-Ornithine => L-Citrulline. Carbamoyl phosphate + L-Ornithine <=> Orthophosphate + L-Citrulline (R01398, EC 2.1.3.3). Catalysed by ornithine carbamoyltransferase: APT61_19860.
Step 2: L-Citrulline + L-Aspartate => N-(L-Arginino)succinate. ATP + L-Citrulline + L-Aspartate <=> AMP + Diphosphate + N-(L-Arginino)succinate (R01954, EC 6.3.4.5). Catalysed by argininosuccinate synthase: APT61_02795.
Step 3: N-(L-Arginino)succinate => L-Arginine + Fumarate. N-(L-Arginino)succinate <=> Fumarate + L-Arginine (R01086, EC 4.3.2.1). Catalysed by argininosuccinate lyase: APT61_00685.

[Reaction sequence 16]
Step 1: L-Serine => O-Acetyl-L-serine. L-Serine + Acetyl-CoA <=> O-Acetyl-L-serine + CoA (R00586, EC 2.3.1.30). Catalysed by serine O-acetyltransferase: cysE (APT61_21550).
Step 2: O-Acetyl-L-serine + Hydrogen sulfide => L-Cysteine. O-Acetyl-L-serine + Hydrogen sulfide <=> L-Cysteine + Acetate (R00897, EC 2.5.1.47). Catalysed by cysteine synthase: APT61_06350.

[Reaction sequence 17 (genes listed for only part of it)]
Step 1: Pyruvate => (R)-2-Methylmalate. Reaction R07399. No gene is listed for this step.
Step 2: (R)-2-Methylmalate => 2-Methylmaleate. (R)-2-Methylmalate <=> 2-Methylmaleate + H2O (R03896, EC 4.2.1.35). Catalysed by 3-isopropylmalate/(R)-2-methylmalate dehydratase large subunit: APT61_18690; 3-isopropylmalate/(R)-2-methylmalate dehydratase small subunit: leuD (APT61_18695).
Step 3: 2-Methylmaleate => D-erythro-3-Methylmalate. 2-Methylmaleate + H2O <=> D-erythro-3-Methylmalate (R03898, EC 4.2.1.35). Catalysed by 3-isopropylmalate/(R)-2-methylmalate dehydratase large subunit: APT61_18690; 3-isopropylmalate/(R)-2-methylmalate dehydratase small subunit: leuD.
Step 4: D-erythro-3-Methylmalate => 2-Oxobutanoate. 2-Oxobutanoate + CO2 + NADH + H+ <=> D-erythro-3-Methylmalate + NAD+ (R00994, EC 1.1.1.85). Catalysed by 3-isopropylmalate dehydrogenase: APT61_18685.

[Reaction sequence 18 (genes listed for only part of it)]
Step 1: L-Methionine => S-Adenosyl-L-methionine. Orthophosphate + Diphosphate + S-Adenosyl-L-methionine <=> ATP + L-Methionine + H2O (R00177, EC 2.5.1.6). Catalysed by S-adenosylmethionine synthetase: APT61_04025.
Step 2: S-Adenosyl-L-methionine => S-Adenosyl-L-homocysteine. Reaction R10404. No gene is listed for this step.
Step 3: S-Adenosyl-L-homocysteine => S-Ribosyl-L-homocysteine. S-Adenosyl-L-homocysteine + H2O <=> S-Ribosyl-L-homocysteine + Adenine (R00194, EC 3.2.2.9). Catalysed by adenosylhomocysteine nucleosidase: APT61_18300.
Step 4: S-Ribosyl-L-homocysteine => L-Homocysteine. S-Ribosyl-L-homocysteine <=> (S)-4,5-Dihydroxypentane-2,3-dione + L-Homocysteine (R01291, EC 4.4.1.21). Catalysed by S-ribosylhomocysteine lyase: APT61_04915.
Step 5: L-Homocysteine => L-Cystathionine. Reaction R10305. No gene is listed for this step.
Step 6: L-Cystathionine => L-Cysteine. Reaction R01001. No gene is listed for this step.

[Reaction sequence 19 (genes listed for only part of it)]
Step 1: D-Ribulose 5-phosphate + Formaldehyde <=> D-arabino-Hex-3-ulose 6-phosphate. Reaction R05338. No gene is listed for this step.
Step 2: D-arabino-Hex-3-ulose 6-phosphate <=> D-Fructose 6-phosphate. Reaction R05339. No gene is listed for this step.
Step 3: D-Fructose 6-phosphate <=> D-Fructose 1,6-bisphosphate. ATP + D-Fructose 6-phosphate <=> ADP + D-Fructose 1,6-bisphosphate (R00756, EC 2.7.1.11). Catalysed by 6-phosphofructokinase 1: APT61_00480; 6-phosphofructokinase 2: APT61_13055.
Step 4: D-Fructose 1,6-bisphosphate <=> D-Glyceraldehyde 3-phosphate. D-Fructose 1,6-bisphosphate <=> Glycerone phosphate + D-Glyceraldehyde 3-phosphate (R01068, EC 4.1.2.13). Catalysed by fructose-bisphosphate aldolase, class II: APT61_04060, APT61_20745; fructose-bisphosphate aldolase, class I: APT61_07465.

[Further reactions]
  N-Acetyl-L-citrulline => L-Citrulline. N-Acetyl-L-citrulline + H2O <=> Acetate + L-Citrulline (R09107, EC 3.5.1.16). Catalysed by acetylornithine deacetylase: APT61_00670.
  L-Threonine => 2-Oxobutanoate. L-Threonine <=> 2-Oxobutanoate + Ammonia (R00996, EC 4.3.1.19). Catalysed by threonine dehydratase: APT61_00800, APT61_02970.
  O-Phospho-L-homoserine => L-Threonine. O-Phospho-L-homoserine + H2O <=> L-Threonine + Orthophosphate (R01466, EC 4.2.3.1). Catalysed by threonine synthase: APT61_19055.
  Prephenate => L-Arogenate. Oxaloacetate + L-Arogenate <=> L-Aspartate + Prephenate (R01731, EC 2.6.1.57). Catalysed by aromatic-amino-acid transaminase: APT61_20890.
  L-Arogenate => L-Phenylalanine. L-Arogenate <=> L-Phenylalanine + H2O + CO2 (R00691, EC 4.2.1.51). Catalysed by chorismate mutase / prephenate dehydratase: pheA.
  D-Ribose 5-phosphate => 5-Phospho-alpha-D-ribose 1-diphosphate. ATP + D-Ribose 5-phosphate <=> AMP + 5-Phospho-alpha-D-ribose 1-diphosphate (R01049, EC 2.7.6.1). Catalysed by ribose-phosphate pyrophosphokinase: APT61_09170.
  L-Aspartate 4-semialdehyde => L-2,4-Diaminobutanoate. L-Glutamate + L-Aspartate 4-semialdehyde <=> 2-Oxoglutarate + L-2,4-Diaminobutanoate (R06977, EC 2.6.1.76). Catalysed by diaminobutyrate-2-oxoglutarate transaminase: APT61_07445.
  3-Methyl-2-oxobutanoic acid => alpha-Isopropylmalate. alpha-Isopropylmalate + CoA <=> Acetyl-CoA + 3-Methyl-2-oxobutanoic acid + H2O (R01213, EC 2.3.3.13). Catalysed by 2-isopropylmalate synthase: APT61_14485, APT61_18680.
  alpha-Isopropylmalate => (2R,3S)-3-Isopropylmalate. (2R,3S)-3-Isopropylmalate <=> alpha-Isopropylmalate (R10170, EC 4.2.1.33). Catalysed by 3-isopropylmalate/(R)-2-methylmalate dehydratase large subunit: APT61_18690; 3-isopropylmalate/(R)-2-methylmalate dehydratase small subunit: leuD.
  (2R,3S)-3-Isopropylmalate => 4-Methyl-2-oxopentanoate. (2R,3S)-3-Isopropylmalate + NAD+ <=> 4-Methyl-2-oxopentanoate + CO2 + NADH + H+ (R10052, EC 1.1.1.85). Catalysed by 3-isopropylmalate dehydrogenase: APT61_18685.
  L-Aspartate <=> Oxaloacetate. L-Aspartate + 2-Oxoglutarate <=> Oxaloacetate + L-Glutamate (R00355, EC 2.6.1.1). Catalysed by aspartate aminotransferase: APT61_14875.
  L-Aspartate => L-Asparagine. ATP + L-Aspartate + Ammonia <=> AMP + Diphosphate + L-Asparagine (R00483, EC 6.3.1.1). Catalysed by aspartate--ammonia ligase: APT61_00035.
  L-Aspartate => L-Asparagine. ATP + L-Aspartate + L-Glutamine + H2O <=> AMP + Diphosphate + L-Asparagine + L-Glutamate (R00578, EC 6.3.5.4). Catalysed by asparagine synthase (glutamine-hydrolysing): asnB (APT61_16285).
  L-Glutamate => L-Glutamine. ATP + L-Glutamate + Ammonia <=> ADP + Orthophosphate + L-Glutamine (R00253, EC 6.3.1.2). Catalysed by glutamine synthetase: glnA (APT61_00180).
  L-Glutamine => L-Glutamate. 2 L-Glutamate + NADP+ <=> L-Glutamine + 2-Oxoglutarate + NADPH + H+ (R00114, EC 1.4.1.13). Catalysed by glutamate synthase (NADPH) large chain: gltB (APT61_02545); glutamate synthase (NADPH) small chain: APT61_02540.
  L-Threonine <=> Glycine. L-Threonine <=> Glycine + Acetaldehyde (R00751, EC 4.1.2.48). Catalysed by threonine aldolase: APT61_15150.
  Glycine <=> L-Serine. 5,10-Methylenetetrahydrofolate + Glycine + H2O <=> Tetrahydrofolate + L-Serine (R00945, EC 2.1.2.1). Catalysed by glycine hydroxymethyltransferase: APT61_05880.
  L-Serine => Pyruvate. L-Serine <=> Pyruvate + Ammonia (R00220, EC 4.3.1.17, 4.3.1.19). Catalysed by L-serine dehydratase: APT61_04545, APT61_08820; threonine dehydratase: APT61_00800, APT61_02970.
  2-Oxoglutarate <=> L-Glutamate. L-Alanine + 2-Oxoglutarate <=> Pyruvate + L-Glutamate (R00258, EC 2.6.1.2). Catalysed by alanine-synthesizing transaminase: APT61_06820.
  (S)-1-Pyrroline-5-carboxylate => L-Proline. L-Proline + NAD+ <=> (S)-1-Pyrroline-5-carboxylate + NADH + H+ (R01248, EC 1.5.1.2). Catalysed by pyrroline-5-carboxylate reductase: APT61_17565.
  O-Phospho-L-serine => L-Cysteine. O-Phospho-L-serine + Hydrogen sulfide <=> L-Cysteine + Orthophosphate (R07274, EC 2.5.1.47). Catalysed by cysteine synthase: APT61_06350.
  O-Acetyl-L-serine => S-Sulfo-L-cysteine. O-Acetyl-L-serine + Thiosulfate <=> S-Sulfo-L-cysteine + Acetate (R03132, EC 2.5.1.144). Catalysed by S-sulfo-L-cysteine synthase (O-acetyl-L-serine-dependent): cysM (APT61_06325).
  L-Histidinol => L-Histidine. L-Histidinol + 2 NAD+ + H2O <=> L-Histidine + 2 NADH + 2 H+ (R01158, EC 1.1.1.23). Catalysed by histidinol dehydrogenase: hisD.
  L-Leucine <=> 4-Methyl-2-oxopentanoate. L-Leucine + 2-Oxoglutarate <=> 4-Methyl-2-oxopentanoate + L-Glutamate (R01090, EC 2.6.1.42). Catalysed by branched-chain amino acid aminotransferase: APT61_00790.

The pathway described above: Biosynthesis of amino acids - Leclercia adecarboxylata
KEGG pathway lax01230
Class: Pathway map

[Modules complete in this genome]
  Valine/isoleucine biosynthesis, pyruvate => valine / 2-oxobutanoate => isoleucine (M00019)
  Serine biosynthesis, glycerate-3P => serine (M00020)
  Cysteine biosynthesis, serine => cysteine (M00021)
  Shikimate pathway, phosphoenolpyruvate + erythrose-4P => chorismate (M00022)
  Tryptophan biosynthesis, chorismate => tryptophan (M00023)
  Phenylalanine biosynthesis, chorismate => phenylpyruvate => phenylalanine (M00024)
  Tyrosine biosynthesis, chorismate => HPP => tyrosine (M00025)
  Histidine biosynthesis, PRPP => histidine (M00026)
  Ornithine biosynthesis, glutamate => ornithine (M00028)
  Citrate cycle, first carbon oxidation, oxaloacetate => 2-oxoglutarate (M00010)
  Glycolysis, core module involving three-carbon compounds (M00002)
  PRPP biosynthesis, ribose-5P => PRPP (M00005)
  Pentose phosphate pathway, non-oxidative phase, fructose-6P => ribose-5P (M00007)
  Proline biosynthesis, glutamate => proline (M00015)
  Lysine biosynthesis, succinyl-DAP pathway, aspartate => lysine (M00016)
  Methionine biosynthesis, aspartate => homoserine => methionine (M00017)
  Threonine biosynthesis, aspartate => homoserine => threonine (M00018)
  Isoleucine biosynthesis, threonine => 2-oxobutanoate => isoleucine (M00570)
  Leucine biosynthesis, 2-oxoisovalerate => 2-oxoisocaproate (M00432)
  Arginine biosynthesis, ornithine => arginine (M00844)
